Polyketide sugar unit biosynthesis in Lactobacillus johnsonii DPC 6026
Subsystem of Path2Models BMID000000142634, a genome-scale metabolic model of Lactobacillus johnsonii DPC 6026. It holds 4 reactions and 4 genes.
The model assigns no subsystems; reactions are grouped by the KEGG pathway of their KEGG reaction, so a group may be only a fragment of its pathway. Arrows are two-way because the pipeline did not curate directions.

1. dTDP-6-deoxy-L-talose:NADP+ 4-oxidoreductase, EC 1.1.1.133, 1.1.1.134
   H(+) + dTDP-4-dehydro-6-deoxy-L-mannose(2-) + NADPH <=> NADP(+) + dTDP-6-deoxy-beta-L-mannose  (intracellular)
   Genes: LJP_1111c

2. dTDP-4-dehydro-6-deoxy-D-glucose 3,5-epimerase, EC 5.1.3.13
   dTDP-4-dehydro-6-deoxy-L-mannose(2-) <=> dTDP-4-dehydro-6-deoxy-alpha-D-glucose  (intracellular)
   Genes: LJP_1112c

3. dTDPglucose 4,6-hydro-lyase, EC 4.2.1.46
   H2O + dTDP-4-dehydro-6-deoxy-alpha-D-glucose <=> dTDP-alpha-D-glucose  (intracellular)
   Genes: LJP_1114c

4. dTTP:alpha-D-glucose-1-phosphate thymidylyltransferase, EC 2.7.7.24, 2.7.7.33
   H(+) + diphosphate(3-) + dTDP-alpha-D-glucose <=> H(+) + dTTP(3-) + alpha-D-glucose 1-phosphate(2-)  (intracellular)
   Genes: LJP_1113c

Genes: LJP_1111c, LJP_1112c, LJP_1114c, LJP_1113c